Mada85 (Talon-Jost/SynCom): Bifidobacterium shunt
Organism: an organism or community that the file does not name
36 reactions and 17 genes.

- D-Glucose + ATP -> H+ + ADP + D-glucose-6-phosphate in the cytosol. ATP:D-glucose 6-phosphotransferase (EC 2.7.1.1, 2.7.1.2), encoded by gnl_DSMZ_unitig_0_quiver_consensus_1389024_1389956 or gnl_DSMZ_unitig_0_quiver_consensus_1389965_1390927 or gnl_DSMZ_unitig_0_quiver_consensus_1551657_1550896 or gnl_DSMZ_unitig_0_quiver_consensus_1924343_1925011.
- D-glucose-6-phosphate <-> D-fructose-6-phosphate in the cytosol. D-glucose-6-phosphate aldose-ketose-isomerase (EC 5.3.1.9), no gene assigned.
- D-fructose-6-phosphate + Glyceraldehyde3-phosphate <-> D-Xylulose5-phosphate + D-Erythrose4-phosphate in the cytosol. D-Fructose 6-phosphate:D-glyceraldehyde-3-phosphate glycolaldehyde transferase (EC 2.2.1.1), encoded by gnl_DSMZ_unitig_0_quiver_consensus_1717538_1719547.
- D-Ribulose5-phosphate <-> D-Xylulose5-phosphate in the cytosol. D-Ribulose-5-phosphate 3-epimerase (EC 5.1.3.1), encoded by gnl_DSMZ_unitig_0_quiver_consensus_1819309_1818737.
- Glyceraldehyde3-phosphate + Sedoheptulose7-phosphate <-> ribose-5-phosphate + D-Xylulose5-phosphate in the cytosol. Sedoheptulose-7-phosphate:D-glyceraldehyde-3-phosphate glycolaldehyde transferase (EC 2.2.1.1), encoded by gnl_DSMZ_unitig_0_quiver_consensus_1717538_1719547.
- ribose-5-phosphate <-> D-Ribulose5-phosphate in the cytosol. D-ribose-5-phosphate aldose-ketose-isomerase (EC 5.3.1.6), no gene assigned.
- alpha-D-Ribose 5-phosphate <-> D-Ribulose5-phosphate in the cytosol. D-ribose-5-phosphate aldose-ketose-isomerase (EC 5.3.1.6), no gene assigned.
- ribose-5-phosphate + Aminofructose 6-phosphate <-> Sedoheptulose7-phosphate + Iminoerythrose 4-phosphate in the cytosol. sedoheptulose-7-phosphate:D-glyceraldehyde-3-phosphate glycolaldehydetransferase (EC 2.2.1.1), encoded by gnl_DSMZ_unitig_0_quiver_consensus_1717538_1719547.
- Glyceraldehyde3-phosphate + Sedoheptulose7-phosphate <-> D-fructose-6-phosphate + D-Erythrose4-phosphate in the cytosol. sedoheptulose-7-phosphate:D-glyceraldehyde-3-phosphate glyceronetransferase (EC 2.2.1.2), encoded by gnl_DSMZ_unitig_0_quiver_consensus_1719607_1720692.
- beta-D-Glucose 6-phosphate <-> D-fructose-6-phosphate in the cytosol. beta-D-Glucose 6-phosphate ketol-isomerase (EC 5.3.1.9), no gene assigned.
- Glyceraldehyde3-phosphate + 6-O-phosphonato-beta-D-fructofuranose <-> D-Xylulose5-phosphate + D-Erythrose4-phosphate in the cytosol. beta-D-Fructose 6-phosphate:D-glyceraldehyde-3-phosphate glycolaldehyde transferase (EC 2.2.1.1), encoded by gnl_DSMZ_unitig_0_quiver_consensus_1717538_1719547.
- TPP + D-Xylulose5-phosphate <-> Glyceraldehyde3-phosphate + 2-(1,2-Dihydroxyethyl)-TPP in the cytosol. D-xylulose-5-phosphate:thiamin diphosphate glycolaldehydetransferase (EC 2.2.1.1), encoded by gnl_DSMZ_unitig_0_quiver_consensus_1717538_1719547.
- Phosphate + NAD + Glyceraldehyde3-phosphate <-> H+ + NADH + 1,3-Bisphospho-D-glycerate in the cytosol. D-Glyceraldehyde-3-phosphate:NAD+ oxidoreductase(phosphorylating) (EC 1.2.1.12), encoded by gnl_DSMZ_unitig_0_quiver_consensus_1729758_1728790 or gnl_DSMZ_unitig_0_quiver_consensus_3072905_3071508.
- ATP + 3-Phosphoglycerate <-> ADP + 1,3-Bisphospho-D-glycerate in the cytosol. ATP:3-phospho-D-glycerate 1-phosphotransferase (EC 2.7.2.3), encoded by gnl_DSMZ_unitig_0_quiver_consensus_1728688_1727522.
- Glyceraldehyde3-phosphate + Sedoheptulose7-phosphate <-> D-Xylulose5-phosphate + alpha-D-Ribose 5-phosphate in the cytosol. Sedoheptulose-7-phosphate:D-glyceraldehyde-3-phosphate glycolaldehyde transferase (EC 2.2.1.1), encoded by gnl_DSMZ_unitig_0_quiver_consensus_1717538_1719547.
- Aminofructose 6-phosphate + alpha-D-Ribose 5-phosphate <-> Sedoheptulose7-phosphate + Iminoerythrose 4-phosphate in the cytosol. sedoheptulose-7-phosphate:D-glyceraldehyde-3-phosphate glycolaldehydetransferase (EC 2.2.1.1), encoded by gnl_DSMZ_unitig_0_quiver_consensus_1717538_1719547.
- TPP + Sedoheptulose7-phosphate <-> ribose-5-phosphate + 2-(1,2-Dihydroxyethyl)-TPP in the cytosol. D-Sedoheptulose-7-phosphate:thiamin diphosphate glycolaldehydetransferase (EC 2.2.1.1), encoded by gnl_DSMZ_unitig_0_quiver_consensus_1717538_1719547.
- TPP + Sedoheptulose7-phosphate <-> 2-(1,2-Dihydroxyethyl)-TPP + alpha-D-Ribose 5-phosphate in the cytosol. D-Sedoheptulose-7-phosphate:thiamin diphosphate glycolaldehydetransferase (EC 2.2.1.1), encoded by gnl_DSMZ_unitig_0_quiver_consensus_1717538_1719547.
- D-glucose-6-phosphate <-> beta-D-Glucose 6-phosphate in the cytosol. alpha-D-Glucose 6-phosphate ketol-isomerase (EC 5.3.1.9), no gene assigned.
- 2-Phospho-D-glycerate <-> H2O + Phosphoenolpyruvate in the cytosol. 2-phospho-D-glycerate hydro-lyase (phosphoenolpyruvate-forming) (EC 4.2.1.11), encoded by gnl_DSMZ_unitig_0_quiver_consensus_2580372_2579101.
- H+ + ADP + Phosphoenolpyruvate -> Pyruvate + ATP in the cytosol. ATP:pyruvate 2-O-phosphotransferase (EC 2.7.1.40), encoded by gnl_DSMZ_unitig_0_quiver_consensus_1800270_1798864.
- NAD + L-Lactate <-> H+ + Pyruvate + NADH in the cytosol. (S)-Lactate:NAD+ oxidoreductase (EC 1.1.1.27), encoded by gnl_DSMZ_unitig_0_quiver_consensus_153586_152171 or gnl_DSMZ_unitig_0_quiver_consensus_154374_153655 or gnl_DSMZ_unitig_0_quiver_consensus_2364024_2362711 or gnl_DSMZ_unitig_0_quiver_consensus_2364905_2364186.
- H+ + Phosphoenolpyruvate + GDP -> Pyruvate + GTP in the cytosol. GTP:pyruvate 2-O-phosphotransferase (EC 2.7.1.40), encoded by gnl_DSMZ_unitig_0_quiver_consensus_1800270_1798864.
- H+ + Phosphoenolpyruvate + CDP -> Pyruvate + CTP in the cytosol. CTP:pyruvate 2-O-phosphotransferase (EC 2.7.1.40), encoded by gnl_DSMZ_unitig_0_quiver_consensus_1800270_1798864.
- H+ + UDP + Phosphoenolpyruvate -> Pyruvate + UTP in the cytosol. UTP:pyruvate 2-O-phosphotransferase (EC 2.7.1.40), encoded by gnl_DSMZ_unitig_0_quiver_consensus_1800270_1798864.
- H+ + Phosphoenolpyruvate + IDP -> Pyruvate + ITP in the cytosol. ITP:pyruvate 2-O-phosphotransferase (EC 2.7.1.40), encoded by gnl_DSMZ_unitig_0_quiver_consensus_1800270_1798864.
- H+ + Phosphoenolpyruvate + dADP -> Pyruvate + dATP in the cytosol. dATP:pyruvate 2-O-phosphotransferase (EC 2.7.1.40), encoded by gnl_DSMZ_unitig_0_quiver_consensus_1800270_1798864.
- H+ + Phosphoenolpyruvate + dGDP -> Pyruvate + dGTP in the cytosol. dGTP:pyruvate 2-O-phosphotransferase (EC 2.7.1.40), encoded by gnl_DSMZ_unitig_0_quiver_consensus_1800270_1798864.
- H+ + Phosphoenolpyruvate + NDP -> Pyruvate + NTP in the cytosol. NTP:pyruvate O2-phosphotransferase (EC 2.7.1.40), encoded by gnl_DSMZ_unitig_0_quiver_consensus_1800270_1798864.
- 2-Phospho-D-glycerate <-> 3-Phosphoglycerate in the cytosol. 2-Phospho-D-glycerate 2,3-phosphomutase (EC 5.4.2.11, 3.1.3.13), encoded by gnl_DSMZ_unitig_0_quiver_consensus_308473_309195.
- beta-D-Glucose + ATP -> H+ + ADP + beta-D-Glucose 6-phosphate in the cytosol. ATP:beta-D-glucose 6-phosphotransferase (EC 2.7.1.1, 2.7.1.2), encoded by gnl_DSMZ_unitig_0_quiver_consensus_1389024_1389956 or gnl_DSMZ_unitig_0_quiver_consensus_1389965_1390927 or gnl_DSMZ_unitig_0_quiver_consensus_1551657_1550896 or gnl_DSMZ_unitig_0_quiver_consensus_1924343_1925011.
- NAD + 3-Mercaptolactate <-> H+ + NADH + Mercaptopyruvate in the cytosol. 3-Mercaptolactate:NAD+ oxidoreductase (EC 1.1.1.27), encoded by gnl_DSMZ_unitig_0_quiver_consensus_153586_152171 or gnl_DSMZ_unitig_0_quiver_consensus_154374_153655 or gnl_DSMZ_unitig_0_quiver_consensus_2364024_2362711 or gnl_DSMZ_unitig_0_quiver_consensus_2364905_2364186.
- 3-Phospho-D-erythronate <-> H2O + Phosphoenol-4-deoxy-3-tetrulosonate in the cytosol. 3-Phospho-D-erythronate hydro-lyase (EC 4.2.1.11), encoded by gnl_DSMZ_unitig_0_quiver_consensus_2580372_2579101.
- ATP + ALPHA-D-GLUCOSE -> H+ + ADP + 6-O-phosphonato-alpha-D-glucopyranose in the cytosol. ATP:alpha-D-glucose 6-phosphotransferase (EC 2.7.1.1, 2.7.1.2), encoded by gnl_DSMZ_unitig_0_quiver_consensus_1389024_1389956 or gnl_DSMZ_unitig_0_quiver_consensus_1389965_1390927 or gnl_DSMZ_unitig_0_quiver_consensus_1551657_1550896 or gnl_DSMZ_unitig_0_quiver_consensus_1924343_1925011.
- 6-O-phosphonato-alpha-D-glucopyranose <-> 6-O-phosphonato-beta-D-fructofuranose in the cytosol. alpha-D-Glucose 6-phosphate ketol-isomerase (EC 5.3.1.9), no gene assigned.
- L-ribulose-5-phosphate <-> L-Xylulose 5-phosphate in the cytosol. Ribulose Phosphate 3 Epimerase (EC 5.1.3.1), encoded by gnl_DSMZ_unitig_0_quiver_consensus_1819309_1818737.